Peptide metabolism in Staphylococcus aureus D30
Subsystem of AGORA2 Staphylococcus aureus D30, a genome-scale metabolic model of Staphylococcus aureus D30, version 2.01. It holds 18 reactions and 3 genes.

reaction | equation | compartment | EC | gene rule | PMID
ALAASP1c: Hydrolysis of L-alanyl-L-aspartate | L-alanyl-L-aspartate + Water ⇌ L-alanine + L-aspartate | cytosol | 3.4.11.23 | SAD30_RS15480 or SAD30_RS12845 or SAD30_RS10340 | -
ALAGLN1c: Hydrolysis of L-alanyl-L-glutamine | L-alanyl-L-glutamine + Water ⇌ L-alanine + L-glutamine | cytosol | 3.4.11.23 | SAD30_RS15480 or SAD30_RS12845 or SAD30_RS10340 | -
ALAGLU1c: Hydrolysis of L-alanyl-L-glutamate | L-alanyl-L-glutamate + Water ⇌ L-alanine + L-glutamate | cytosol | 3.4.11.23 | SAD30_RS15480 or SAD30_RS12845 or SAD30_RS10340 | -
ALAGLY1c: Hydrolysis of L-alanylglycine | L-alanylglycine + Water ⇌ L-alanine + Glycine | cytosol | 3.4.11.23 | SAD30_RS15480 or SAD30_RS12845 or SAD30_RS10340 | -
ALAHIS1c: Hydrolysis of L-alanyl-L-histidine | L-alanyl-L-histidine + Water ⇌ L-alanine + L-histidine | cytosol | 3.4.11.23 | SAD30_RS15480 or SAD30_RS12845 or SAD30_RS10340 | -
ALALEU1c: Hydrolysis of L-alanyl-L-leucine | L-alanyl-L-leucine + Water ⇌ L-alanine + L-leucine | cytosol | 3.4.11.23 | SAD30_RS15480 or SAD30_RS12845 or SAD30_RS10340 | -
ALATHR1c: Hydrolysis of L-alanyl-L-threonine | L-alanyl-L-threonine + Water ⇌ L-alanine + L-threonine | cytosol | 3.4.11.23 | SAD30_RS15480 or SAD30_RS12845 or SAD30_RS10340 | -
METALA1c: Hydrolysis of L-methionyl-L-alanine | Water + L-methionyl-L-alanine ⇌ L-alanine + L-methionine | cytosol | 3.4.11.23 | SAD30_RS15480 or SAD30_RS12845 or SAD30_RS10340 | -
GLYMET1c: Hydrolysis of Glycyl-L-methionine | Glycyl-L-methionine + Water ⇌ Glycine + L-methionine | cytosol | 3.4.11.23 | SAD30_RS15480 or SAD30_RS12845 or SAD30_RS10340 | -
GLYASN1c: Hydrolysis of Glycyl-L-asparagine | Glycyl-L-asparagine + Water ⇌ L-asparagine + Glycine | cytosol | 3.4.11.23 | SAD30_RS15480 or SAD30_RS12845 or SAD30_RS10340 | -
GLYASP1c: Hydrolysis of Glycyl-L-aspartate | Glycyl-L-aspartate + Water ⇌ L-aspartate + Glycine | cytosol | 3.4.11.23 | SAD30_RS15480 or SAD30_RS12845 or SAD30_RS10340 | -
GLYGLN1c: Hydrolysis of Glycyl-L-glutamine | Glycyl-L-glutamine + Water ⇌ L-glutamine + Glycine | cytosol | 3.4.11.23 | SAD30_RS15480 or SAD30_RS12845 or SAD30_RS10340 | -
GLYGLU1c: Hydrolysis of Glycyl-L-glutamate | Glycyl-L-glutamate + Water ⇌ L-glutamate + Glycine | cytosol | 3.4.11.23 | SAD30_RS15480 or SAD30_RS12845 or SAD30_RS10340 | -
GLYLEUHYDROc: Hydrolysis of Glycylleucine | Glycylleucine + Water ⇌ Glycine + L-leucine | cytosol | 3.4.11.2 | SAD30_RS15480 or SAD30_RS12845 or SAD30_RS10340 | -
GLYPHEHYc: Hydrolysis of Glycylphenylalanine | Glycylphenylalanine + Water ⇌ Glycine + L-phenylalanine | cytosol | 3.4.11.2 | SAD30_RS15480 or SAD30_RS12845 or SAD30_RS10340 | -
GLYPROPRO1c: Hydrolysis of Prolylglycine | Glycylproline + Water ⇌ Glycine + L-proline | cytosol | 3.4.13.18 | SAD30_RS15480 or SAD30_RS12845 or SAD30_RS10340 | -
GLYTYR1c: Hydrolysis of Glycyl-L-tyrosine | Glycyl-L-tyrosine + Water ⇌ Glycine + L-tyrosine | cytosol | 3.4.11.23 | SAD30_RS15480 or SAD30_RS12845 or SAD30_RS10340 | -
AMPTASEGC: Gly-Cys aminopeptidase | Gly-Cys + Water → L-cysteine + Glycine | cytosol | - | SAD30_RS15480 or SAD30_RS12845 or SAD30_RS10340 | -

Genes: SAD30_RS15480, SAD30_RS12845, SAD30_RS10340